One subsystem of blankName (saracardoso/Metabolic_Models), a genome-scale metabolic model of Homo sapiens: 6 reactions and 13 genes.

reaction | equation | compartment | EC | gene rule | PMID
MAR06509 | FAD + H2O => AMP + FMN + 2 H+ | cytosol | 3.6.1.9, 3.6.1.18 | ENPP3 or ENPP1 | 11579996, 11946484, 1315502, 5636362, 8881717, 9211338 Closed in the default model.
MAR06507 | FMN + H2O => Pi + riboflavin | cytosol | 3.1.3.2 | ACP3 or ACP5 or ACP4 or ACP1 or PXYLP1 or ACP6 or ACP7 | 12623014, 14630025 Closed in the default model.
MAR06506 | ATP + riboflavin => ADP + FMN + H+ | cytosol | 2.7.1.26 | RFK | 12623014, 14630025 Closed in the default model.
MAR06508 | ATP + FMN + H+ => FAD + PPi | cytosol | 2.7.7.2 | FLAD1 or LENEP | 16643857, 2157358, 6298797 Closed in the default model.
MAR06510 | FAD + H+ + NADH => FADH2 + NAD+ | cytosol | 1.5.1.38 | - | 10620517 Closed in the default model.
MAR06511 | FAD + H+ + NADPH => FADH2 + NADP+ | cytosol | 1.5.1.30 | BLVRB | 10620517 Closed in the default model.

Subsystem: Riboflavin metabolism